# Alanine, aspartate and glutamate metabolism - Brevundimonas sp. 'scallop'
KEGG pathway bres00250
Organism: Brevundimonas sp. 'scallop' (Prokaryotes > Bacteria > Alphaproteobacteria > Brevundimonas)
The steps and any description are KEGG's general ones. This genome's genes are matched to them by orthology.
Class: Metabolism > Amino acid metabolism

Reactions
  Succinate semialdehyde => Succinate. Succinate semialdehyde + NAD+ + H2O <=> Succinate + NADH + H+ (R00713, EC 1.2.1.16). Catalysed by succinate-semialdehyde dehydrogenase / glutarate-semialdehyde dehydrogenase: E4341_00580, E4341_02650.
  Succinate semialdehyde => Succinate. Succinate semialdehyde + NADP+ + H2O <=> Succinate + NADPH + H+ (R00714, EC 1.2.1.16, 1.2.1.79). Catalysed by succinate-semialdehyde dehydrogenase / glutarate-semialdehyde dehydrogenase: E4341_00580, E4341_02650.
  L-Glutamate <=> Ammonia + 2-Oxoglutarate. L-Glutamate + NAD+ + H2O <=> 2-Oxoglutarate + Ammonia + NADH + H+ (R00243, EC 1.4.1.2). Catalysed by glutamate dehydrogenase: E4341_01885.
  L-Glutamate <=> Ammonia + 2-Oxoglutarate. L-Glutamate + NADP+ + H2O <=> 2-Oxoglutarate + Ammonia + NADPH + H+ (R00248, EC 1.4.1.13). Catalysed by glutamate synthase (NADPH) large chain: gltB (E4341_14515); glutamate synthase (NADPH) small chain: E4341_14510.
  L-Glutamine + 2-Oxoglutarate => L-Glutamate. 2 L-Glutamate + NADP+ <=> L-Glutamine + 2-Oxoglutarate + NADPH + H+ (R00114, EC 1.4.1.13). Catalysed by glutamate synthase (NADPH) large chain: gltB; glutamate synthase (NADPH) small chain: E4341_14510.
  L-Glutamate => L-Glutamine. ATP + L-Glutamate + Ammonia <=> ADP + Orthophosphate + L-Glutamine (R00253, EC 6.3.1.2). Catalysed by glutamine synthetase: glnA (E4341_09105).
  L-Glutamine => Ammonia + L-Glutamate. L-Glutamine + H2O <=> L-Glutamate + Ammonia (R00256, EC 3.5.1.2, 6.3.5.5). Catalysed by carbamoyl-phosphate synthase large subunit: carB (E4341_13540); carbamoyl-phosphate synthase small subunit: carA (E4341_14480); phosphoribosylformylglycinamidine synthase subunit PurQ / glutaminase: purQ (E4341_13415).
  L-Glutamine => Carbamoyl phosphate. 2 ATP + L-Glutamine + HCO3- + H2O <=> 2 ADP + Orthophosphate + L-Glutamate + Carbamoyl phosphate (R00575, EC 6.3.5.5). Catalysed by carbamoyl-phosphate synthase large subunit: carB; carbamoyl-phosphate synthase small subunit: carA.
  L-Glutamine => D-Glucosamine 6-phosphate. L-Glutamine + D-Fructose 6-phosphate <=> L-Glutamate + D-Glucosamine 6-phosphate (R00768, EC 2.6.1.16). Catalysed by glutamine---fructose-6-phosphate transaminase (isomerizing): glmS (E4341_02295).
  L-Glutamine => 5-Phosphoribosylamine. 5-Phosphoribosylamine + Diphosphate + L-Glutamate <=> L-Glutamine + 5-Phospho-alpha-D-ribose 1-diphosphate + H2O (R01072, EC 2.4.2.14). Catalysed by amidophosphoribosyltransferase: E4341_10840.
  (S)-1-Pyrroline-5-carboxylate <=> L-Glutamate. (S)-1-Pyrroline-5-carboxylate + NAD+ + 2 H2O <=> L-Glutamate + NADH + H+ (R00707, EC 1.2.1.88). Catalysed by RHH-type transcriptional regulator, proline utilization regulon repressor / proline dehydrogenase / delta 1-pyrroline-5-carboxylate dehydrogenase: putA (E4341_02335).
  (S)-1-Pyrroline-5-carboxylate <=> L-Glutamate. (S)-1-Pyrroline-5-carboxylate + NADP+ + 2 H2O <=> L-Glutamate + NADPH + H+ (R00708, EC 1.2.1.88). Catalysed by RHH-type transcriptional regulator, proline utilization regulon repressor / proline dehydrogenase / delta 1-pyrroline-5-carboxylate dehydrogenase: putA.
  L-Aspartate <=> Oxaloacetate. L-Aspartate + 2-Oxoglutarate <=> Oxaloacetate + L-Glutamate (R00355, EC 2.6.1.1). Catalysed by aspartate aminotransferase: E4341_09875.
  L-Aspartate => Oxaloacetate. L-Aspartate + H2O + Oxygen <=> Oxaloacetate + Ammonia + Hydrogen peroxide (R00357, EC 1.4.3.16). Catalysed by L-aspartate oxidase: E4341_13635.
  L-Asparagine => L-Aspartate. L-Asparagine + H2O <=> L-Aspartate + Ammonia (R00485, EC 3.5.1.1). Catalysed by L-asparaginase / beta-aspartyl-peptidase: E4341_02570, E4341_03815.
  L-Aspartate <=> D-Aspartate (R00491, EC 5.1.1.13). Catalysed by aspartate racemase: E4341_14845.
  L-Aspartate => N6-(1,2-Dicarboxyethyl)-AMP. GTP + IMP + L-Aspartate <=> GDP + Orthophosphate + N6-(1,2-Dicarboxyethyl)-AMP (R01135, EC 6.3.4.4). Catalysed by adenylosuccinate synthase: E4341_04950.
  N6-(1,2-Dicarboxyethyl)-AMP => Fumarate. N6-(1,2-Dicarboxyethyl)-AMP <=> Fumarate + AMP (R01083, EC 4.3.2.2). Catalysed by adenylosuccinate lyase: E4341_13365.
  L-Aspartate => N-Carbamoyl-L-aspartate. Carbamoyl phosphate + L-Aspartate <=> Orthophosphate + N-Carbamoyl-L-aspartate (R01397, EC 2.1.3.2). Catalysed by aspartate carbamoyltransferase catalytic subunit: E4341_10310.
  L-Aspartate => N-(L-Arginino)succinate. ATP + L-Citrulline + L-Aspartate <=> AMP + Diphosphate + N-(L-Arginino)succinate (R01954, EC 6.3.4.5). Catalysed by argininosuccinate synthase: E4341_01150.
  N-(L-Arginino)succinate => Fumarate. N-(L-Arginino)succinate <=> Fumarate + L-Arginine (R01086, EC 4.3.2.1). Catalysed by argininosuccinate lyase: argH (E4341_02855).
